One subsystem of AGORA2 Salmonella enterica subsp enterica serovar Enteritidis str 648899 3 17, a genome-scale metabolic model of Salmonella enterica subsp enterica serovar Enteritidis str 648899 3 17, version 2.01: 16 reactions and 31 genes.

1. ADP:alpha-D-aldose-1-phosphate adenylyltransferase
   ADP + beta-L-Aldose 1-phosphate <=> ADP-aldose + hydrogenphosphate  (cytosol)
   Genes: WP_001092251.1

2. Amide hydrolase
   Amide + Water <=> R total + Ammonium  (cytosol)
   Genes: SEEE9317_RS31210 or WP_000800208.1

3. cyclic 2,3-diphosphoglycerate synthase
   2,3-bisphosphonato-D-glycerate(5-) + ATP + proton <=> ADP + Cyclic 2,3-bisphospho-D-glycerate + hydrogenphosphate  (cytosol)
   Genes: SEEE9317_RS28220 or WP_001219253.1

4. D-Glyceraldehyde 3-phosphate phosphatase
   L-arginine + Glyceraldehyde 3-phosphate <=> proton + L-N2-(2-Carboxyethyl)arginine + hydrogenphosphate  (cytosol)
   Genes: SEEE9317_RS40510 or WP_000357287.1

5. Carboxylic Acid Dissociation, EC 4.2.1.1
   Carbon dioxide + Water <=> proton + Bicarbonate  (cytosol)
   Genes: (SEEE9317_RS28130 or WP_001541566.1 or SEEE9317_RS45460) or WP_000651591.1

6. Peptidylproline Cis-Trans-Isomerase, EC 5.2.1.8
   Peptidylproline-(Omega=0) <=> Peptidylproline-(Omega=180)  (cytosol)
   Genes: WP_000861341.1 or WP_000969434.1

7. Aminoacyl-tRNA Aminoacylhydrolase, EC 3.1.1.29
   N-Substituted-Aminoacyl-tRNA + Water => N-Substituted-Amino-Acid + tRNA  (cytosol)
   Genes: SEEE9317_RS32860

8. 2-Oxo-acid carboxy-lyase
   2-Oxocarboxylate + proton <=> Aldehyde + Carbon dioxide  (cytosol)
   Genes: SEEE9317_RS35110

9. primary_alcohol:NAD+ oxidoreductase
   Primary alcohol + Nicotinamide adenine dinucleotide <=> Aldehyde + proton + Nicotinamide adenine dinucleotide - reduced  (cytosol)
   Genes: SEEE9317_RS26160 or WP_000645184.1 or SEEE9317_RS42275 or WP_000152558.1 or WP_000864924.1 or SEEE9317_RS41930

10. alcohol:NAD+ oxidoreductase
   2-Hydroxymethylnaphthalene + Nicotinamide adenine dinucleotide <=> 2-Naphthaldehyde + proton + Nicotinamide adenine dinucleotide - reduced  (cytosol)
   Genes: WP_000152558.1 or WP_000864924.1 or SEEE9317_RS41930 or SEEE9317_RS42275 or WP_000645184.1 or SEEE9317_RS26160

11. alcohol:NAD+ oxidoreductase
   1-Hydroxymethylnaphthalene + Nicotinamide adenine dinucleotide <=> 1-Naphthaldehyde + proton + Nicotinamide adenine dinucleotide - reduced  (cytosol)
   Genes: WP_000864924.1 or SEEE9317_RS41930 or WP_000152558.1 or SEEE9317_RS42275 or WP_000645184.1 or SEEE9317_RS26160

12. Orthophosphoric-monoester phosphohydrolase (alkaline optimum)
   Water + Phosphate monoester <=> proton + alcohol + hydrogenphosphate  (cytosol)
   Genes: WP_000217902.1 or WP_000985570.1

13. NAD+:peptide-diphthamide N-(ADP-D-ribosyl)transferase
   Nicotinamide adenine dinucleotide + Peptide diphthamide <=> proton + Nicotinamide + Peptide N-(ADP-D-ribosyl)diphthamide  (cytosol)
   Genes: WP_000477838.1 or SEEE9317_RS29120

14. [Acetyl-CoA carboxylase] phosphate phosphohydrolase
   [Acetyl-CoA carboxylase] phosphate + Water <=> [Acetyl-CoA carboxylase] + proton + hydrogenphosphate  (cytosol)
   Genes: WP_000482226.1

15. Peroxidase (Multiple Substrates), EC 1.11.1.21, 1.11.1.6, 1.11.1.7
   Hydrogen peroxide + methanol => formaldehyde + 2 Water  (cytosol)
   Genes: (WP_000019109.1 or SEEE9317_RS30460 or SEEE9317_RS31145 or WP_000488349.1) or (WP_001719417.1 or SEEE9317_RS31145)

16. Secondary_alcohol:NAD+ oxidoreductase
   Secondary alcohol + Nicotinamide adenine dinucleotide <=> proton + Ketone + Nicotinamide adenine dinucleotide - reduced  (cytosol)
   Genes: SEEE9317_RS42275 or WP_000152558.1 or WP_000864924.1 or SEEE9317_RS41930 or SEEE9317_RS26160 or WP_000645184.1

Subsystem: Miscellaneous